One subsystem of L_lactis_310 (DriesClose/Validation-PaRMMoSaHN), a genome-scale metabolic model of an organism or community that the file does not name: 5 reactions and 5 genes.

reaction | equation | compartment | EC | gene rule | PMID
murein D,D-carboxypeptidase (murein5p5p) (periplasm) | H2O + two linked disacharide pentapeptide murein units (uncrosslinked, middle of chain) <=> D-Alanine + two linked disacharide pentapeptide and tetrapeptide murein units (uncrosslinked, middle of chain) | cytosol | 3.4.16.4 | MAHDIM_02345 or MAHDIM_02560 or MAHDIM_02990 or MAHDIM_05080 or MAHDIM_12030 | -
murein D,D-carboxypeptidase (murein5px4p) (periplasm) | D-Alanine + two disacharide linked murein units, tetrapeptide corsslinked tetrapeptide (A2pm->D-ala) (middle of chain) => H2O + two disacharide linked murein units, pentapeptide crosslinked tetrapeptide (A2pm->D-ala) (middle of chain) | cytosol | 3.4.16.4 | MAHDIM_02345 or MAHDIM_02560 or MAHDIM_02990 or MAHDIM_05080 or MAHDIM_12030 | -
murein D,D-carboxypeptidase (murein5px4px4p) (periplasm) | D-Alanine + three disacharide linked murein units (tetrapeptide crosslinked tetrapeptide (A2pm->D-ala) & tetrapeptide corsslinked tetrapeptide (A2pm->D-ala)) (middle of chain) => H2O + three disacharide linked murein units (pentapeptide crosslinked tetrapeptide (A2pm->D-ala) tetrapeptide corsslinked tetrapeptide (A2pm->D-ala)) (middle of chain) | cytosol | 3.4.16.4 | MAHDIM_02345 or MAHDIM_02560 or MAHDIM_02990 or MAHDIM_05080 or MAHDIM_12030 | -
murein D,D-carboxypeptidase (murein5p4p) (periplasm) | H2O + two linked disacharide pentapeptide and tetrapeptide murein units (uncrosslinked, middle of chain) <=> D-Alanine + two linked disacharide tetrapeptide murein units (uncrosslinked, middle of chain) | cytosol | 3.4.16.4 | MAHDIM_02345 or MAHDIM_02560 or MAHDIM_02990 or MAHDIM_05080 or MAHDIM_12030 | -
murein D,D-carboxypeptidase (murein5p3p) (periplasm) | H2O + two linked disacharide pentapeptide and tripeptide murein units (uncrosslinked, middle of chain) <=> D-Alanine + two linked disacharide tetrapeptide and tripeptide murein units (uncrosslinked, middle of chain) | cytosol | 3.4.16.4 | MAHDIM_02345 or MAHDIM_02560 or MAHDIM_02990 or MAHDIM_05080 or MAHDIM_12030 | -

Genes: MAHDIM_02345, MAHDIM_02560, MAHDIM_02990, MAHDIM_05080, MAHDIM_12030

Subsystem: peptidoglycan maturation (meso-diaminopimelate containing)